One subsystem of akk_GCF_026072915.1 (Zhangjyfree/fast-mic-manuscript), a genome-scale metabolic model of an organism or community that the file does not name: 4 reactions and 2 genes.

1. 5-Methyltetrahydropteroyltri-L-glutamate:L-homocysteine S-methyltransferase, EC 2.1.1.14
   Homocysteine + 5-Methyltetrahydropteroyltri-L-glutamate => L-Methionine + Tetrahydropteroyltri-L-glutamate  (cytosol)
   KEGG R04405; MetaNetX MNXR101555

2. ATP:L-methionine S-adenosyltransferase, EC 2.5.1.6
   H2O + ATP + L-Methionine => PPi + Phosphate + H+ + S-Adenosyl-L-methionine  (cytosol)
   Genes: NZ_AP025943_1_1247
   KEGG R00177; MetaNetX MNXR101407

3. 5-methyltetrahydropteroyltri-L-glutamate:L-selenohomocysteine Se-methyltransferase, EC 2.1.1.13
   5-Methyltetrahydropteroyltri-L-glutamate + Selenohomocysteine <=> Tetrahydropteroyltri-L-glutamate + Selenomethionine  (cytosol)
   Genes: NZ_AP025943_1_2348

4. ATP:L-selenomethione S-adenosyltransferase, EC 2.5.1.6
   H2O + ATP + Selenomethionine => PPi + Phosphate + H+ + Se-Adenosylselenomethionine  (cytosol)
   Genes: NZ_AP025943_1_1247
   KEGG R04771; MetaNetX MNXR104321

Subsystem: S-adenosyl-L-methionine salvage I